One subsystem of Model Exported from COBRA Toolbox (emilpaulitz/PCM), a genome-scale metabolic model of Arabidopsis thaliana: 15 reactions and 7 genes.

reaction | equation | compartment | EC | gene rule | PMID
2-Formamido-5-phospo-ribosyl acetamide cyclo-ligase | Adenosine 5-triphosphate + 5-phosphoribosyl-N-formyl glycineamidine => Adenosine 5-diphosphate + Orthophosphate + H+, proton + 5-Aminoimidazole ribonucleotide | chloroplast | 6.3.3.1 | - | -
2-methyl-4-amino-5-hydroxymethylpyrimidine-diphosphate:4-methyl-5-(2-phosphoethyl)-thiazole 2-methyl-4-aminopyridine-5-methenyltransferase | H+, proton + 4-Amino-5-hydroxymethyl-2-methylpyrimidine diphosphate + 4-Methyl-5-(2-phosphooxyethyl)thiazole => Diphosphate, Pyrophosphate + Thiamin monophosphate | chloroplast | 2.5.1.3 | TH1 | -
2-methyl-4-amino-5-hydroxymethylpyrimidine-diphosphate:2-(2-carboxy-4-methylthiazol-5-yl)ethyl phosphate 2-methyl-4-aminopyrimidine-5-methenyltransferase | 4-Amino-5-hydroxymethyl-2-methylpyrimidine diphosphate + 2-(2-Carboxy-4-methylthiazol-5-yl)ethyl phosphate <=> CO2, carbon dioxide + Diphosphate, Pyrophosphate + H+, proton + Thiamin monophosphate | chloroplast | 2.5.1.3 | TH1 | -
ATP:4-amino-5-hydroxymethyl-2-methylpyrimidine 5-phosphotransferase | Adenosine 5-triphosphate + H+, proton + 4-Amino-5-hydroxymethyl-2-methylpyrimidine => Adenosine 5-diphosphate + 4-Amino-2-methyl-5-(phosphooxymethyl)pyrimidine | chloroplast | 2.7.1.49 | TH1 | -
ATP:4-amino-2-methyl-5-phosphomethylpyrimidine phosphotransferase | Adenosine 5-triphosphate + 4-Amino-2-methyl-5-(phosphooxymethyl)pyrimidine => Adenosine 5-diphosphate + 2 H+, proton + 4-Amino-5-hydroxymethyl-2-methylpyrimidine diphosphate | chloroplast | 2.7.4.7 | A0A0B2SKQ5 | -
5-amino-1-(5-phospho-D-ribosyl)imidazole formate-lyase (decarboxylating, 4-amino-2-methyl-5-phosphomethylpyrimidine-forming) | S-Adenosylmethionine + 5-Aminoimidazole ribonucleotide <=> Formate + L-Methionine + H+, proton + 5'-Deoxyadenosine + 4-Amino-2-methyl-5-(phosphooxymethyl)pyrimidine + CO | chloroplast | 4.1.99.17 | THIC | -
NAD+:glycine ADP-D-ribosyltransferase (dehydroalanine-producing) | NAD+ + Glycine + H+, proton + [Protein]-L-cysteine => 3 H2O, water + ADP-5-ethyl-4-methylthiazole-2-carboxylate + Nicotinamide + [Protein]-dehydroalanine | chloroplast | 2.4.2.60 | THI1 | -
thiamin monophosphate phosphohydrolase | H2O, water + Thiamin monophosphate => Orthophosphate + Thiamine | chloroplast | 3.1.3.1, 3.1.3.100, 3.1.3.2 | - | -
ATP:thiamine diphosphotransferase | Adenosine 5-triphosphate + Thiamine => Adenosine 5-monophosphate + ThPP, Thiamine pyrophosphate + H+, proton | chloroplast | 2.7.6.2 | GRMZM2G031461_T01.CDS | -
R10711 | H2O, water + ADP-5-ethyl-4-methylthiazole-2-carboxylate <=> Adenosine 5-monophosphate + 2 H+, proton + 2-(2-Carboxy-4-methylthiazol-5-yl)ethyl phosphate | chloroplast | - | THI1 | -
unknown reaction; added to make thiamine phostphate biosynthesis possible | H+, proton + Hydrosulfide + [Protein]-dehydroalanine => [Protein]-L-cysteine | chloroplast | - | - | -
thiamin diphosphate phosphohydrolase | H2O, water + ThPP, Thiamine pyrophosphate <=> Orthophosphate + H+, proton + Thiamin monophosphate | chloroplast | 3.6.1.15 | unknown gene | -
ATP:thiamin-phosphate phosphotransferase | Adenosine 5-triphosphate + Thiamin monophosphate => Adenosine 5-diphosphate + ThPP, Thiamine pyrophosphate | chloroplast | 2.7.4.16 | unknown gene | -
thiamin hydrolase | H2O, water + Thiamine => H+, proton + 4-Amino-5-hydroxymethyl-2-methylpyrimidine + 5-(2-Hydroxyethyl)-4-methylthiazole | chloroplast | 3.5.99.2 | unknown gene | -
ATP:4-methyl-5-(2-hydroxyethyl)thiazole 2-phosphotransferase | Adenosine 5-triphosphate + 5-(2-Hydroxyethyl)-4-methylthiazole => Adenosine 5-diphosphate + H+, proton + 4-Methyl-5-(2-phosphooxyethyl)thiazole | chloroplast | 2.7.1.50 | GRMZM2G018375_T01.CDS or GRMZM2G018375_T02.CDS | -

Subsystem: Thiamine metabolism